Ubiquinone and other terpenoid-quinone biosynthesis in an organism or community that the file does not name
Subsystem of bin13.mdl (vicru93/Community-scale-metabolic-modelling-in-AD), a genome-scale metabolic model of an organism or community that the file does not name. It holds 8 reactions.
The model file names no subsystems; reactions are grouped by the subsystem or pathway that their identifiers have in BiGG, VMH, KEGG or MetaCyc, so a group may be only a fragment of its pathway.

- 4-Hydroxybenzoate + Farnesylfarnesylgeraniol -> 3-Octaprenyl-4-hydroxybenzoate + PPi + H+ in the cytosol. all-trans-octaprenyl-diphosphate:4-hydroxybenzoate 3-octaprenyltransferase (EC 2.5.1.-, 2.5.1.39), no gene assigned. Rhea 27785, 27783; KEGG R05615; MetaNetX MNXR100566.
- H+ + 3-Octaprenyl-4-hydroxybenzoate -> CO2 + 2-Octaprenylphenol in the cytosol. 3-octaprenyl-4-hydroxybenzoate carboxy-lyase (EC 4.1.1.-), no gene assigned. Rhea 27781, 27779; KEGG R04986; MetaNetX MNXR102201.
- Chorismate -> Isochorismate in the cytosol. Chorismate hydroxymutase (EC 5.4.99.6, 5.4.4.2), no gene assigned. Rhea 18988; KEGG R01717; MetaNetX MNXR100784.
- 2-Oxoglutarate + H+ + Isochorismate -> CO2 + 2-Succinyl-5-enolpyruvyl-6-hydroxy-3-cyclohexene-1-carboxylate in the cytosol. 2-succinyl-5-enolpyruvyl-6-hydroxy-3-cyclohexene-1-carboxylate synthase (EC 2.2.1.9), no gene assigned. Rhea 25594, 25596; KEGG R08165; MetaNetX MNXR104329, MNXR115179.
- 2-Succinyl-5-enolpyruvyl-6-hydroxy-3-cyclohexene-1-carboxylate -> SHCHC + Pyruvate in the cytosol. 2-succinyl-6-hydroxy-2,4-cyclohexadiene-1-carboxylate synthase (EC 4.2.99.20), no gene assigned. Rhea 25600, 25598; KEGG R08166; MetaNetX MNXR122756, MNXR111742.
- SHCHC -> H2O + Succinylbenzoate in the cytosol. (1R,6R)-6-hydroxy-2-succinylcyclohexa-2,4-diene-1-carboxylate hydrolyase (2-succinylbenzoate-forming) (EC 4.2.1.113), no gene assigned. Rhea 10199, 10197; KEGG R04031; MetaNetX MNXR108605.
- Succinylbenzoate + ATP + CoA -> PPi + AMP + H+ + Succinylbenzoyl-CoA in the cytosol. O-Succinylbenzoate:CoA ligase (AMP-forming) (EC 6.2.1.26), no gene assigned. Rhea 17012, 17010; KEGG R04030; MetaNetX MNXR142014, MNXR104612.
- S-Adenosyl-L-methionine + 2-Octaprenyl-6-hydroxyphenol -> S-Adenosyl-homocysteine + H+ + 2-Octaprenyl-6-methoxyphenol in the cytosol. S-adenosyl-L-methionine:3-(all-trans-octaprenyl)benzene-1,2-diol 2-O-methyltransferase (EC 2.1.1.222), no gene assigned. Rhea 27771, 27773; KEGG R04988; MetaNetX MNXR102170.